One subsystem of EMBL GEMs Clostridium polynesiense MS1, a genome-scale metabolic model of Clostridium polynesiense MS1: 3 reactions and 1 gene.
The model file names no subsystems; reactions are grouped by the subsystem or pathway that their identifiers have in BiGG, VMH, KEGG or MetaCyc, so a group may be only a fragment of its pathway.

reaction | equation | compartment | EC | gene rule | PMID
2 Methylprop 2 enoyl CoA  2 Methylbut 2 enoyl CoA | H2O + Trans-2-Methylbut-2-enoyl-CoA <=> (S)-3-Hydroxy-2-methylbutyryl-CoA | cytosol | 4.2.1.17 | - | -
3 hydroxyacyl CoA dehydrogenase  2 Methylacetoacetyl CoA | Nicotinamide adenine dinucleotide + (S)-3-Hydroxy-2-methylbutyryl-CoA <=> H+ + Nicotinamide adenine dinucleotide - reduced + 2-Methyl-3-acetoacetyl-CoA | cytosol | 1.1.1.35 | - | -
2-Methylacetyl-CoA thiolase | Coenzyme A + 2-Methyl-3-acetoacetyl-CoA => Acetyl-CoA + Propanoyl-CoA | cytosol | 2.3.1.9 | WP_040210624.1 | -

Subsystem: Valine, leucine and isoleucine degradation